Glycolysis / Gluconeogenesis in an organism or community that the file does not name
Subsystem of SRR9205703.asm1 (Gibbons-Lab/2021_microbiome_course_data), a genome-scale metabolic model of an organism or community that the file does not name. It holds 29 reactions and 36 genes.
The model file names no subsystems; reactions are grouped by the subsystem or pathway that their identifiers have in BiGG, VMH, KEGG or MetaCyc, so a group may be only a fragment of its pathway.

reaction | equation | compartment | EC | gene rule | PMID
ALCD2y: Alcohol dehydrogenase (ethanol, NADP) | Ethanol + NADP+ ⇌ Acetaldehyde + H+ + NADPH | cytosol | 1.1.1.1, 1.1.1.184, 1.1.1.2, 1.1.1.21, 1.1.1.71 | k141_2_87 | -
ENO: Enolase | D-Glycerate 2-phosphate ⇌ H2O + Phosphoenolpyruvate | cytosol | 4.2.1.11 | k141_42_301 | -
PYK: Pyruvate kinase | ADP + H+ + Phosphoenolpyruvate → ATP + Pyruvate | cytosol | 2.7.1.40 | k141_12_57 or k141_14_54 | -
LDH_L: L-lactate dehydrogenase | L-Lactate + NAD+ ⇌ H+ + NADH + Pyruvate | cytosol | 1.1.1.27 | k141_42_322 | -
PDH: Pyruvate dehydrogenase | CoA + NAD+ + Pyruvate → Acetyl-CoA + CO2 + NADH | cytosol | 1.2.1.51, 1.2.4.1, 1.8.1.4, 2.3.1.12 | k141_62_172 or k141_8_1 | -
POR_syn: Pyruvate-ferredoxin oxidoreductase | CoA + 2 Oxidized ferredoxin + Pyruvate → Acetyl-CoA + CO2 + 2 Reduced ferredoxin + H+ | cytosol | 1.2.7.1, 1.2.7.11 | k141_12_28 or (k141_12_28 and k141_62_154 and k141_62_155 and k141_62_156) | -
PPS: Phosphoenolpyruvate synthase | ATP + H2O + Pyruvate → AMP + 2 H+ + Phosphoenolpyruvate + Phosphate | cytosol | 2.7.9.2 | k141_33_62 | -
G1PP: Glucose-1-phosphatase | D-Glucose 1-phosphate + H2O → D-Glucose + Phosphate | cytosol | 3.1.3.10 | k141_13_20 | -
GALM1: Aldose 1-epimerase (glucose) | D-Glucose (glc__bD_c) ⇌ D-Glucose (glc__D_c) | cytosol | - | k141_41_22 | -
HEX1: Hexokinase (D-glucose:ATP) | ATP + D-Glucose → ADP + D-Glucose 6-phosphate + H+ | cytosol | 2.7.1.1, 2.7.1.2 | k141_38_109 or k141_42_38 | -
G6PP: Glucose-6-phosphate phosphatase | D-Glucose 6-phosphate + H2O → D-Glucose + Phosphate | cytosol | 3.1.3.58, 3.1.3.9 | k141_13_20 | -
PGI: Glucose-6-phosphate isomerase | D-Glucose 6-phosphate ⇌ D-Fructose 6-phosphate | cytosol | 5.3.1.9 | k141_2_221 | -
F6PA: Fructose 6-phosphate aldolase | D-Fructose 6-phosphate ⇌ Dihydroxyacetone + Glyceraldehyde 3-phosphate | cytosol | 4.1.2 | k141_43_1 | -
FBA: Fructose-bisphosphate aldolase | D-Fructose 1,6-bisphosphate ⇌ Dihydroxyacetone phosphate + Glyceraldehyde 3-phosphate | cytosol | 4.1.2.13 | k141_42_213 or k141_62_118 | -
TPI: Triose-phosphate isomerase | Dihydroxyacetone phosphate ⇌ Glyceraldehyde 3-phosphate | cytosol | 5.3.1.1 | k141_27_395 or k141_27_78 | -
GAPD: Glyceraldehyde-3-phosphate dehydrogenase | Glyceraldehyde 3-phosphate + NAD+ + Phosphate ⇌ 3-Phospho-D-glyceroyl phosphate + H+ + NADH | cytosol | 1.2.1.12, 1.2.1.59 | k141_42_414 | -
PGK: Phosphoglycerate kinase | 3-Phospho-D-glycerate + ATP ⇌ 3-Phospho-D-glyceroyl phosphate + ADP | cytosol | 2.7.2.3 | k141_27_78 | -
G6PI3: Glucose 6 phosphate isomerase | Beta D glucose 6 phosphate ⇌ D-Fructose 6-phosphate | cytosol | 5.3.1.9 | k141_2_221 | -
PFK: Phosphofructokinase | ATP + D-Fructose 6-phosphate → ADP + D-Fructose 1,6-bisphosphate + H+ | cytosol | 2.7.1.11 | k141_13_144 or k141_2_118 or (k141_13_144 and k141_2_118) | -
FBP: Fructose-bisphosphatase | D-Fructose 1,6-bisphosphate + H2O → D-Fructose 6-phosphate + Phosphate | cytosol | 3.1.3.11 | k141_12_34 | -
PGI1c: Glucose-6-phosphateisomerase,glycosome | Alpha-D-glucose 6 phosphate ⇌ D-Fructose 6-phosphate | cytosol | - | k141_2_221 | -
PFK_ppi: Phosphofructokinase (ppi-dependent | D-Fructose 1,6-bisphosphate + H+ + Phosphate → D-Fructose 6-phosphate + Diphosphate | cytosol | 2.7.1.90 | k141_13_144 | -
G1PPpp: Glucose-1-phosphatase | D-Glucose 1-phosphate + H2O → D-Glucose + Phosphate | periplasm | 3.1.3.10 | k141_38_44 | -
GCCc: Glycine-cleavage complex | Dihydrolipolprotein H2S2X + NAD+ → H+ + Lipoylprotein S2X + NADH | cytosol | 1.8.1.4 | k141_62_172 or k141_8_1 or (k141_62_172 and k141_8_1) or (k141_42_262 and k141_42_323 and k141_62_172) | -
PEPCK_re: Phosphoenolpyruvate carboxykinase (GTP) | GTP + Oxaloacetate → CO2 + GDP + Phosphoenolpyruvate | cytosol | 4.1.1.32 | k141_42_74 | -
PGCM: Phosphoglucomutase | D-Glucose 1-phosphate ⇌ Alpha-D-glucose 6 phosphate | cytosol | 5.4.2.2, 5.4.2.5 | k141_62_188 | -
PGM: Phosphoglycerate mutase | D-Glycerate 2-phosphate ⇌ 3-Phospho-D-glycerate | cytosol | 5.4.2.1, 5.4.2.11, 5.4.2.12 | k141_13_61 or k141_62_116 | -
GLBRAN2: 1,4-alpha-glucan branching enzyme (glycogen -> bglycogen) | Glycogen C6H10O5 → Branching glycogen | cytosol | 2.4.1.18 | k141_13_246 or k141_8_26 | -
GLDBRAN2: Glycogen debranching enzyme (bglycogen -> glycogen) | Branching glycogen → Glycogen C6H10O5 | cytosol | 2.4.1.18 | k141_27_423 | -